4 hydroxyphenylacetate catabolism in Bradyrhizobium diazoefficiens USDA 110
Subsystem of EMBL GEMs Bradyrhizobium diazoefficiens USDA 110, a genome-scale metabolic model of Bradyrhizobium diazoefficiens USDA 110. It holds 8 reactions and 7 genes.
The model file names no subsystems; reactions are grouped by the subsystem or pathway that their identifiers have in BiGG, VMH, KEGG or MetaCyc, so a group may be only a fragment of its pathway.

- FADH2 + O2 + 4-Hydroxyphenylacetate → FAD + H2O + 3-4-Dihydroxyphenylacetate in the cytosol. 4 hydroxyphenylacetate 3 monooxygenase FADH2 (EC 1.14.14.9), encoded by NP_772545.1.
- O2 + 3-4-Dihydroxyphenylacetate → H+ + 2-Hydroxy-5-carboxymethylmuconate-Semialdehyde in the cytosol. 3 4 dihydroxyphenylacetate 2 3 dioxygenase (EC 1.13.11.15), no gene assigned.
- H2O + NAD+ + 2-Hydroxy-5-carboxymethylmuconate-Semialdehyde → 2 H+ + NADH + 5-Carboxymethyl-2-hydroxymuconate in the cytosol. 4 carboxy 2 hydroxymuconate 6 semialdehyde dehydrogenase (EC 1.2.1.60), encoded by NP_769608.1.
- 5-Carboxymethyl-2-hydroxymuconate → 5-Carboxy-2-oxohept-3-enedioate in the cytosol. 5 carboxymethyl 2 hydroxymuconate delta isomerase (EC 5.3.3.10), encoded by NP_769609.1.
- H+ + 5-Carboxy-2-oxohept-3-enedioate → CO2 + 2-Hydroxyhepta-2-4-dienedioate in the cytosol. 5 carboxy 2 oxohept 3 enedioate decarboxylation, encoded by NP_774531.1.
- H2O + 2-Hydroxyhepta-2-4-dienedioate → 4-Hydroxy-2-ketopimelate in the cytosol. 2hh24dd hydratase, encoded by NP_767880.1.
- 4-Hydroxy-2-ketopimelate → Pyruvate + Succinic semialdehyde in the cytosol. 4h2kpi Lyase (EC 4.1.2.52), encoded by NP_769613.1.
- H+ + NADH + O2 + 4-Hydroxyphenylacetate → H2O + NAD+ + 3-4-Dihydroxyphenylacetate in the cytosol. 4 hydroxyphenylacetate 3 monooxygenase nadh (EC 1.14.14.9), encoded by NP_770079.1 or NP_772545.1.

Genes: NP_767880.1, NP_769613.1, NP_772545.1, NP_769608.1, NP_769609.1, NP_770079.1, NP_774531.1